# Cardiolipin Biosynthesis CL(15:0/20:1(11Z)/15:0/20:1(13Z)) (SMP0010944, PW011802)

Organism: Saccharomyces cerevisiae
Category: Metabolic

## Description
The biosynthesis of cardiolipin (CL) begins in the endoplasmic reticulum. Glycerone phosphate interacts with an NADPH resulting in the release of NADP and glycerol 3-phosphate. Glycerol 3-phosphate reacts with glycerol-3-phosphate O-acyltransferase resulting in the release of 1-acyl-sn-glycerol 3-phosphate (lysophosphatidic acid or LysoPA). The resulting compound reacts with an acyl-CoA via lysophosphatidate acyltransferase, resulting in the release of a phosphatidic acid (PA or 1,2-diacyl-sn-glycerol 3-phosphate). Phosphatidic acid is transported to the mitochondrial outer membrane. Once in, it gets transported into the mitochondrial inner membrane. The phosphatidic acid reacts with cytidine triphosphate through a phosphatidate cytidyltransferase resulting in the release of a CDP-diacylglycerol (CDP-DG). The resulting compound reacts with a glycerol 3-phosphate through a CDP-diacylglycerol-glycerol-3-phosphate 3-phosphatidyltransferase resulting in the release of cytidine monophosphate and phosphatidylglycerophosphate (PGP). PGP reacts with phosphatidylglycerophosphatase GEP4 resulting in the release of phosphatidylglycerol (PG). PG reacts with a CDP-DG through a cardiolipin synthase resulting in the release of CL and cytidine monophosphate. Cardiolipin remodelling begins with the removal of an acyl chain to form 1-monolysocardiolipin (1-MLCL) via the lipase Cld1p. This is followed by the enzyme Taz1p transferring an acyl chain from a phospholipid (e.g. phosphatidylcholine) to reform cardiolipin.

## Proteins
Glycerol-3-phosphate O-acyltransferase 2 (GPT2, P36148); Glycerol-3-phosphate O-acyltransferase 1 (SCT1, P32784); acyl-CoA:lyso-phospholipid acyltransferase (ALE1, Q08548); Probable 1-acyl-sn-glycerol-3-phosphate acyltransferase (SLC1, P33333); Lipase 4 (TGL4, P36165); Lysophosphatidic acid:oleoyl-CoA acyltransferase 1 (LOA1, Q06508); Lipase 5 (TGL5, Q12043); CDP-diacylglycerol--glycerol-3-phosphate 3-phosphatidyltransferase (PGS1, P25578); Phosphatidate cytidylyltransferase, mitochondrial (TAM41, P53230); Phosphatidylglycerophosphatase GEP4, mitochondrial (GEP4, P38812); Protein UPS1, mitochondrial (UPS1, Q05776); Mitochondrial distribution and morphology protein 34 (MDM34, P53083); Phosphatidate cytidylyltransferase (CDS1, P38221); Mitochondrial distribution and morphology protein 35 (MDM35, O60200); Maintenance of mitochondrial morphology protein 1 (MMM1, P41800); Mitochondrial distribution and morphology protein 10 (MDM10, P18409); Mitochondrial distribution and morphology protein 12 (MDM12, Q92328); Cardiolipin synthase (CMP-forming) (CRD1, Q07560); lipase Cldp1 (CENPK1137D_3078, N1P9W4); transacylase Taz1p (CENPK1137D_1833, N1NWI7)

## Metabolites
(2E)-Hexadecenoyl-CoA; 1-MLCL(0:0/16:0/16:0/16:0); 1-palmitoylglycerol 3-phosphate; 2-MLCL(16:0/16:0/16:0/0:0); CDP-DG(15:0/20:1(11Z)); CDP-DG(15:0/20:1(13Z)); CL(15:0/20:1(11Z)/15:0/20:1(13Z)); Coenzyme A; Cytidine monophosphate; Cytidine triphosphate; Glycerol 3-phosphate; Glycerone phosphate; Hydrogen Ion; NADP; NADPH; PA(15:0/20:1(11Z)); PG(15:0/20:1(11Z)); PGP(15:0/20:1(11Z)); Palmityl-CoA; Phosphate; Pyrophosphate; Water

## Reactions
1. Hydrogen Ion + Glycerone phosphate + NADPH => NADP + Glycerol 3-phosphate
2. (2E)-Hexadecenoyl-CoA + Glycerol 3-phosphate => Coenzyme A + 1-palmitoylglycerol 3-phosphate; catalysed by Glycerol-3-phosphate O-acyltransferase (GPT2, SCT1)
3. Palmityl-CoA + 1-palmitoylglycerol 3-phosphate => Coenzyme A + PA(15:0/20:1(11Z)); catalysed by oleoyl-CoA: lysophosphatidate acyltransferase (LOA1, ALE1, TGL4, SLC1, TGL5)
4. Transport: PA(15:0/20:1(11Z)) [Mitochondrial Outer Membrane] => PA(15:0/20:1(11Z)) [Inner Membrane]; transporter: Ups1/Mdm35p heterodimer (UPS1, MDM35)
5. Transport: PA(15:0/20:1(11Z)) [Endoplasmic Reticulum] => PA(15:0/20:1(11Z)) [Mitochondrial Outer Membrane]; transporter: ERMES COMPLEX (MMM1, MDM12, MDM10, MDM34)
6. PA(15:0/20:1(11Z)) + Cytidine triphosphate + Hydrogen Ion => CDP-DG(15:0/20:1(11Z)) + Pyrophosphate; catalysed by Phosphatidate cytidylyltransferase (CDS1, TAM41); EC 2.7.7.41
7. CDP-DG(15:0/20:1(11Z)) + Glycerol 3-phosphate => Cytidine monophosphate + PGP(15:0/20:1(11Z)) + Hydrogen Ion; catalysed by CDP-diacylglycerol--glycerol-3-phosphate 3-phosphatidyltransferase (PGS1); EC 2.7.8.5
8. Water + PGP(15:0/20:1(11Z)) => PG(15:0/20:1(11Z)) + Phosphate; catalysed by Phosphatidylglycerophosphatase GEP4, mitochondrial (GEP4); EC 3.1.3.27
9. PG(15:0/20:1(11Z)) + CDP-DG(15:0/20:1(13Z)) => Cytidine monophosphate + Hydrogen Ion + CL(15:0/20:1(11Z)/15:0/20:1(13Z)); catalysed by Cardiolipin synthase (CMP-forming) (CRD1); EC 2.7.8.41
10. CL(15:0/20:1(11Z)/15:0/20:1(13Z)) => CL(15:0/20:1(11Z)/15:0/20:1(13Z)) (the change is not specified)
11. CL(15:0/20:1(11Z)/15:0/20:1(13Z)) => 1-MLCL(0:0/16:0/16:0/16:0); catalysed by lipase Cldp1 (CENPK1137D_3078)
12. 1-MLCL(0:0/16:0/16:0/16:0) => 2-MLCL(16:0/16:0/16:0/0:0)
13. 2-MLCL(16:0/16:0/16:0/0:0) => 2-MLCL(16:0/16:0/16:0/0:0) (the change is not specified)
14. 2-MLCL(16:0/16:0/16:0/0:0) => CL(15:0/20:1(11Z)/15:0/20:1(13Z)); catalysed by transacylase Taz1p (CENPK1137D_1833)